Cardiolipin Biosynthesis CL(i-13:0/i-21:0/i-22:0/a-21:0) (SMP0060134, PW061082)

Organism: Homo sapiens
Category: Disease

Reactions and transport
1. NADH + Dihydroxyacetone phosphate + Hydrogen Ion => NAD + Glycerol 3-phosphate; enzyme: Glycerol-3-phosphate dehydrogenase [NAD(+)], cytoplasmic (GPD1)
2. Isotridecanoyl-CoA + Glycerol 3-phosphate => Coenzyme A + LPA(i-13:0/0:0); enzyme: Glycerol-3-phosphate acyltransferase 1, mitochondrial (GPAM)
3. LPA(i-13:0/0:0) + Isoheneicosanoyl-CoA => Coenzyme A + PA(i-13:0/i-21:0); enzyme: 1-acyl-sn-glycerol-3-phosphate acyltransferase epsilon (AGPAT5)
4. Cytidine triphosphate + PA(i-13:0/i-21:0) => CDP-DG(i-13:0/i-21:0) + Pyrophosphate; enzyme: Phosphatidate cytidylyltransferase 2 (CDS2); EC 2.7.7.41
5. CDP-DG(i-13:0/i-21:0) + Glycerol 3-phosphate => Cytidine monophosphate + PGP(i-13:0/i-21:0); enzyme: CDP-diacylglycerol--glycerol-3-phosphate 3-phosphatidyltransferase, mitochondrial (PGS1); EC 2.7.8.5
6. PGP(i-13:0/i-21:0) + Water => PG(i-13:0/i-21:0) + Phosphate; enzyme: Phosphatidylglycerophosphatase and protein-tyrosine phosphatase 1 (PTPMT1)
7. PG(i-13:0/i-21:0) + CDP-DG(i-22:0/a-21:0) => Cytidine monophosphate + CL(i-13:0/i-21:0/i-22:0/a-21:0); enzyme: Cardiolipin synthase (CRLS1)

Linked pathways
Glycolysis via Dihydroxyacetone phosphate

Proteins
Phosphatidate cytidylyltransferase 2 (CDS2, O95674); Cardiolipin synthase (CRLS1, Q9UJA2); CDP-diacylglycerol--glycerol-3-phosphate 3-phosphatidyltransferase, mitochondrial (PGS1, Q32NB8); Glycerol-3-phosphate acyltransferase 1, mitochondrial (GPAM, Q9HCL2); Glycerol-3-phosphate dehydrogenase [NAD(+)], cytoplasmic (GPD1, P21695); Phosphatidylglycerophosphatase and protein-tyrosine phosphatase 1 (PTPMT1, Q8WUK0); 1-acyl-sn-glycerol-3-phosphate acyltransferase epsilon (AGPAT5, Q9NUQ2)

Metabolites
CDP-DG(i-13:0/i-21:0); CDP-DG(i-22:0/a-21:0); CL(i-13:0/i-21:0/i-22:0/a-21:0); Coenzyme A; Cytidine monophosphate; Cytidine triphosphate; Dihydroxyacetone phosphate; Glycerol 3-phosphate; Hydrogen Ion; Isoheneicosanoyl-CoA; Isotridecanoyl-CoA; LPA(i-13:0/0:0); NAD; NADH; PA(i-13:0/i-21:0); PG(i-13:0/i-21:0); PGP(i-13:0/i-21:0); Phosphate; Pyrophosphate; Water

Description
Cardiolipin (CL) is an important component of the inner mitochondrial membrane where it constitutes about 20% of the total lipid composition. It is essential for the optimal function of numerous enzymes that are involved in mitochondrial energy metabolism. (Wikipedia) Cardiolipin biosynthesis occurs mainly in the mitochondria, but there also exists an alternative synthesis route for CDP-diacylglycerol that takes place in the endoplasmic reticulum. This second route may supplement this pathway. All membrane-localized enzymes are coloured dark green in the image. First, dihydroxyacetone phosphate (or glycerone phosphate) from glycolysis is used by the cytosolic enzyme glycerol-3-phosphate dehydrogenase [NAD(+)] to synthesize sn-glycerol 3-phosphate. Second, the mitochondrial outer membrane enzyme glycerol-3-phosphate acyltransferase esterifies an acyl-group to the sn-1 position of sn-glycerol 3-phosphate to form 1-acyl-sn-glycerol 3-phosphate (lysophosphatidic acid or LPA). Third, the enzyme 1-acyl-sn-glycerol-3-phosphate acyltransferase converts LPA into phosphatidic acid (PA or 1,2-diacyl-sn-glycerol 3-phosphate) by esterifying an acyl-group to the sn-2 position of the glycerol backbone. PA is then transferred to the inner mitochondrial membrane to continue cardiolipin synthesis. Fourth, magnesium-dependent phosphatidate cytidylyltransferase catalyzes the conversion of PA into CDP-diacylglycerol. Fifth, CDP-diacylglycerol--glycerol-3-phosphate 3-phosphatidyltransferase synthesizes phosphatidylglycerophosphate (PGP). Sixth, phosphatidylglycerophosphatase and protein-tyrosine phosphatase dephosphorylates PGP to form phosphatidylglycerol (PG). Last, cardiolipin synthase catalyzes the synthesis of cardiolipin by transferring a phosphatidyl group from a second CDP-diacylglycerol to PG. It requires a divalent metal cation cofactor. Newly synthesized cardiolipins undergo remodeling, a process carried out by the enzyme tafazzin. A mutated tafazzin gene disrupts this post-synthetic remodeling and causes Barth syndrome (BTHS), an X-linked human disease (PMID: 16973164). BTHS patients seem to lack acyl specificity and consequently, many potential cardiolipin species can exist (PMID: 16226238).

References
PMID 16678169, PMID 21173190, PMID 22409430, PMID 18238778, PMID 16460752, PMID 24549054, PMID 7772607, PMID 14702039, PMID 17974005